4-sulfocatechol degradation in an organism or community that the file does not name
Subsystem of output (mishakula-group/BioEMMA_article), a genome-scale metabolic model of an organism or community that the file does not name. It holds 3 reactions and 8 genes.

1. 3-oxoadipate:NAD+ oxidoreductase, EC 1.3.1.32
   H+ + NADH + Maleylacetate => NAD + 3-Oxoadipate  (cytosol)
   Genes: BJKHBEAE_00715 or BJKHBEAE_02900 or BJKHBEAE_02964 or BJKHBEAE_03328 or BJKHBEAE_03393 or BJKHBEAE_03969 or BJKHBEAE_04001 or BJKHBEAE_04169
   KEGG R02988; MetaNetX MNXR107871

2. 3-oxoadipate:NADP+ oxidoreductase, EC 1.3.1.32
   H+ + NADPH + Maleylacetate => NADP + 3-Oxoadipate  (cytosol)
   Genes: BJKHBEAE_00715 or BJKHBEAE_02900 or BJKHBEAE_02964 or BJKHBEAE_03328 or BJKHBEAE_03393 or BJKHBEAE_03969 or BJKHBEAE_04001 or BJKHBEAE_04169
   KEGG R02989; MetaNetX MNXR107872

3. maleylacetate reductase, EC 1.3.1.32
   H+ + NADH + 5-Methylmaleylacetate => NAD + 2-Methyl-3-oxoadipate  (cytosol)
   Genes: BJKHBEAE_00715 or BJKHBEAE_02900 or BJKHBEAE_02964 or BJKHBEAE_03328 or BJKHBEAE_03393 or BJKHBEAE_03969 or BJKHBEAE_04001 or BJKHBEAE_04169